Path2Models BMID000000142183: Tropane, piperidine and pyridine alkaloid biosynthesis
Organism: Vibrio parahaemolyticus BB22OP
2 reactions and 2 genes.
The model assigns no subsystems; reactions are grouped by the KEGG pathway of their KEGG reaction, so a group may be only a fragment of its pathway. Arrows are two-way because the pipeline did not curate directions.

1. L-Phenylalanine:2-oxoglutarate aminotransferase, EC 2.6.1.1, 2.6.1.24, 2.6.1.42, 2.6.1.5, 2.6.1.57, 2.6.1.58, 2.6.1.60, 2.6.1.7, 2.6.1.9
   2-oxoglutarate + L-phenylalanine <=> keto-phenylpyruvate + L-glutamate  (intracellular)
   Genes: VPBB_1741 or VPBB_1066

2. L-phenylalanine:pyruvate aminotransferase, EC 2.6.1.58
   pyruvate + L-phenylalanine <=> keto-phenylpyruvate + L-alanine zwitterion  (intracellular)
   Genes: VPBB_1066 or VPBB_1741